# Degradation of aromatic compounds - Streptococcus pneumoniae TCH8431/19A (serotype 19A)
KEGG pathway snc01220
Organism: Streptococcus pneumoniae TCH8431/19A (serotype 19A) (Prokaryotes > Bacteria > Bacilli > Streptococcus)
Projected from a reference pathway through KEGG orthologs, so not all of it need apply to this organism.
Only part of this genome's gene assignments is listed here.
Class: Pathway map

Reactions
* Catechol => 2-Hydroxymuconate semialdehyde. Catechol + Oxygen <=> 2-Hydroxymuconate semialdehyde (R00816, EC 1.13.11.2). Catalysed by catechol 2,3-dioxygenase: HMPREF0837_10355.
* 2-Hydroxymuconate <=> gamma-Oxalocrotonate (R03966, EC 5.3.2.6). Catalysed by 4-oxalocrotonate tautomerase: dmpI (HMPREF0837_11460).
* Acetaldehyde => Acetyl-CoA. Acetaldehyde + CoA + NAD+ <=> Acetyl-CoA + NADH + H+ (R00228, EC 1.2.1.10). Catalysed by acetaldehyde dehydrogenase / alcohol dehydrogenase: HMPREF0837_10020.
* 4-Methylcatechol => 2-Hydroxy-5-methyl-cis,cis-muconic semialdehyde. 4-Methylcatechol + Oxygen <=> 2-Hydroxy-5-methyl-cis,cis-muconic semialdehyde (R05295, EC 1.13.11.2). Catalysed by catechol 2,3-dioxygenase: HMPREF0837_10355.
* 2-Hydroxy-5-methyl-cis,cis-muconate <=> 2-Oxo-5-methyl-cis-muconate (R05389, EC 5.3.2.6). Catalysed by 4-oxalocrotonate tautomerase: dmpI.
* 2,3-Dihydroxytoluene => 2-Hydroxy-6-keto-2,4-heptadienoate. 2,3-Dihydroxytoluene + Oxygen <=> 2-Hydroxy-6-keto-2,4-heptadienoate (R04089, EC 1.13.11.2). Catalysed by catechol 2,3-dioxygenase: HMPREF0837_10355.
* 3-Vinylcatechol => 2-Hydroxy-6-oxoocta-2,4,7-trienoate. 3-Vinylcatechol + Oxygen <=> 2-Hydroxy-6-oxoocta-2,4,7-trienoate (R05404, EC 1.13.11.2). Catalysed by catechol 2,3-dioxygenase: HMPREF0837_10355.
* 1-Hydroxymethylnaphthalene => 1-Naphthaldehyde. 1-Hydroxymethylnaphthalene + NAD+ <=> 1-Naphthaldehyde + NADH + H+ (R06917, EC 1.1.1.1). Catalysed by acetaldehyde dehydrogenase / alcohol dehydrogenase: HMPREF0837_10020; alcohol dehydrogenase, propanol-preferring: HMPREF0837_10600.
* (2-Naphthyl)methanol => 2-Naphthaldehyde. (2-Naphthyl)methanol + NAD+ <=> 2-Naphthaldehyde + NADH + H+ (R06927, EC 1.1.1.1). Catalysed by acetaldehyde dehydrogenase / alcohol dehydrogenase: HMPREF0837_10020; alcohol dehydrogenase, propanol-preferring: HMPREF0837_10600.
